Pathway: Streptomycin biosynthesis - Methylobacterium sp. NI91
KEGG pathway meni00521
Organism: Methylobacterium sp. NI91 (Prokaryotes > Bacteria > Alphaproteobacteria > Methylobacterium)
The steps and any description are KEGG's general ones. This genome's genes are matched to them by orthology.
Class: Metabolism > Biosynthesis of other secondary metabolites

dTDP-L-Rha biosynthesis, Glc-1P => dTDP-L-Rha (module M00793, complete in this genome)
1) D-Glucose 1-phosphate => dTDP-glucose. dTTP + D-Glucose 1-phosphate <=> Diphosphate + dTDP-glucose (R02328, EC 2.7.7.24). Catalysed by glucose-1-phosphate thymidylyltransferase: rfbA (GU700_10885), rfbA (GU700_17785).
2) dTDP-glucose => dTDP-4-oxo-6-deoxy-D-glucose. dTDP-glucose <=> dTDP-4-oxo-6-deoxy-D-glucose + H2O (R06513, EC 4.2.1.46). Catalysed by dTDP-glucose 4,6-dehydratase: rfbB (GU700_10875), rfbB (GU700_17775).
3) dTDP-4-oxo-6-deoxy-D-glucose <=> dTDP-4-dehydro-beta-L-rhamnose (R06514, EC 5.1.3.13). Catalysed by dTDP-4-dehydrorhamnose 3,5-epimerase: GU700_03555, rfbC (GU700_10870), rfbC (GU700_17770).
4) dTDP-4-dehydro-beta-L-rhamnose => dTDP-L-rhamnose. dTDP-L-rhamnose + NADP+ <=> dTDP-4-dehydro-beta-L-rhamnose + NADPH + H+ (R02777, EC 1.1.1.133). Catalysed by dTDP-4-dehydrorhamnose reductase: rfbD (GU700_10880), rfbD (GU700_17780).

Further reactions
  D-Glucose 1-phosphate <=> D-Glucose 6-phosphate (R08639, EC 5.4.2.2). Catalysed by phosphoglucomutase: GU700_13215; phosphomannomutase / phosphoglucomutase: GU700_20340.
  D-Glucose 6-phosphate <=> 1D-myo-Inositol 3-phosphate (R07324, EC 5.5.1.4). Catalysed by myo-inositol-1-phosphate synthase: GU700_05440, GU700_12175.
  1D-myo-Inositol 3-phosphate => myo-Inositol. 1D-myo-Inositol 3-phosphate + H2O <=> myo-Inositol + Orthophosphate (R01187, EC 3.1.3.25). Catalysed by myo-inositol-1(or 4)-monophosphatase: GU700_02520, GU700_03780.
  D-Glucose => D-Glucose 6-phosphate. ATP + D-Glucose <=> ADP + D-Glucose 6-phosphate (R00299, EC 2.7.1.2). Catalysed by glucokinase: GU700_22020.

Modules complete in this genome
  dTDP-L-Rha biosynthesis, Glc-1P => dTDP-L-Rha (M00793)
